One subsystem of AGORA2 Staphylococcus aureus subsp aureus LGA251, a genome-scale metabolic model of Staphylococcus aureus subsp aureus LGA251, version 2.01: 7 reactions and 8 genes.

reaction | equation | compartment | EC | gene rule | PMID
1-pyrroline-5-carboxylate dehydrogenase | 1-Pyrroline-5-carboxylate + 2 H2O + NAD+ -> L-glutamate + H+ + NADH | cytosol | 1.5.1.12 | SARLGA251_RS12915 | -
Glutamine Synthetase | ATP + L-glutamate + Ammonium -> ADP + L-glutamine + H+ + phosphate | cytosol | 6.3.1.2 | 985006.4.1226_18.peg | -
L-Glutamate:NADP+ oxidoreductase (transaminating) | 2 L-glutamate + NADP+ <-> 2-Oxoglutarate + L-glutamine + H+ + NADPH | cytosol | 1.4.1.13 | SARLGA251_RS02150 and SARLGA251_RS02145 | -
D-alanine transaminase | 2-Oxoglutarate + D-alanine <-> D-Glutamate + Pyruvate | cytosol | 2.6.1.21 | SARLGA251_RS08860 | -
glutamate racemase | D-Glutamate <-> L-glutamate | cytosol | 5.1.1.3 | 985006.4.1067.peg | -
glutamate synthase (NADH2) | 2-Oxoglutarate + L-glutamine + H+ + NADH -> 2 L-glutamate + NAD+ | cytosol | 1.4.1.13 | 985006.4.411_1.peg or 985006.4.412_2.peg | -
1-pyrroline-5-carboxylate dehydrogenase | L-Glutamate 5-semialdehyde + H2O + NAD+ -> L-glutamate + 2 H+ + NADH | cytosol | 1.5.1.12 | SARLGA251_RS12915 | -

Subsystem: Glutamate metabolism